One subsystem of Achromobacter xylosoxidans GCA_001299015.1 (cristalzucsd/Achromobacter_xylosoxidans), a genome-scale metabolic model of Achromobacter xylosoxidans: 125 reactions and 57 genes.
The model file names no subsystems; reactions are grouped by the subsystem or pathway that their identifiers have in BiGG, VMH, KEGG or MetaCyc, so a group may be only a fragment of its pathway.

1. Nucleoside diphosphatase  GDP, EC 3.6.1.6, 3.6.1.5, 3.6.1.42
   GDP + H2O -> H+ + Phosphate + GMP  (cytoplasm)
   Rhea 22159, 22156; KEGG R00328; MetaNetX MNXR101928

2. 5'-nucleotidase (GMP), EC 3.1.3.5
   GMP + H2O -> Phosphate + Guanosine  (cytoplasm)
   Genes: G_CUI83420__46__1 or G_CUI57187__46__1
   Rhea 27715, 27716; KEGG R01227; MetaNetX MNXR100381

3. Guanosine kinase, EC 2.7.1.73
   ATP + Guanosine -> H+ + ADP + GMP  (cytoplasm)
   Rhea 27711, 27710; KEGG R01228; MetaNetX MNXR100432

4. Guanylate kinase (GMP:ATP), EC 2.7.4.8
   ATP + GMP <-> ADP + GDP  (cytoplasm)
   Genes: G_CUI55740__46__1
   Rhea 20783, 20782; KEGG R00332; MetaNetX MNXR100144

5. Nucleoside diphosphatase  UDP, EC 3.6.1.6, 3.6.1.5, 3.1.3.2, 3.6.1.9
   H2O + UDP -> H+ + UMP + Phosphate  (cytoplasm)
   Genes: G_CUJ38083__46__1 or G_CUJ60433__46__1
   KEGG R00155; MetaNetX MNXR101931

6. 5'-nucleotidase (UMP), EC 3.1.3.5
   UMP + H2O -> Phosphate + Uridine  (cytoplasm)
   Genes: G_CUI83420__46__1 or G_CUI57187__46__1
   Rhea 29362, 29360; KEGG R00963; MetaNetX MNXR102032

7. Pyrimidine-nucleoside phosphorylase (uracil), EC 2.4.2.3, 2.4.2.2
   Phosphate + Uridine <-> Alpha-D-Ribose 1-phosphate + Uracil  (cytoplasm)
   Rhea 24391, 24388; KEGG R01876; MetaNetX MNXR103377

8. Purine-nucleoside phosphorylase (Adenosine), EC 2.4.2.1
   Phosphate + Adenosine <-> Alpha-D-Ribose 1-phosphate + Adenine  (cytoplasm)
   Rhea 27644, 27645; KEGG R01561; MetaNetX MNXR103343

9. Purine-nucleoside phosphorylase (Deoxyadenosine), EC 2.4.2.1
   Phosphate + Deoxyadenosine <-> 2-Deoxy-D-ribose 1-phosphate + Adenine  (cytoplasm)
   Rhea 27743, 27742; KEGG R02557; MetaNetX MNXR103344

10. Deoxyuridine phosphorylase, EC 2.4.2.3, 2.4.2.1, 2.4.2.4, 2.4.2.2
   Deoxyuridine + Phosphate <-> 2-Deoxy-D-ribose 1-phosphate + Uracil  (cytoplasm)
   Rhea 22825, 22824; KEGG R02484; MetaNetX MNXR97818

11. Thymidine phosphorylase, EC 2.4.2.4, 2.4.2.2
   Phosphate + Thymidine <-> 2-Deoxy-D-ribose 1-phosphate + Thymine  (cytoplasm)
   Rhea 16040, 16038; KEGG R01570; MetaNetX MNXR104887

12. Uracil phosphoribosyltransferase, EC 2.4.2.9
   Uracil + 5-Phospho-alpha-D-ribose 1-diphosphate -> UMP + Diphosphate  (cytoplasm)
   Genes: G_CUJ69087__46__1
   Rhea 13018, 13019; KEGG R00966; MetaNetX MNXR105142

13. UMP kinase, EC 2.7.4.4, 2.7.4.22, 2.7.4.14
   UMP + ATP <-> ADP + UDP  (cytoplasm)
   Genes: G_CUJ60325__46__1
   Rhea 24400, 24402; KEGG R00158; MetaNetX MNXR105118

14. Pyrimidine oxygenase
   H+ + O2 + Uracil + NADH -> Ureidoacrylate peracid + NAD+  (cytoplasm)
   Genes: G_CUI48152__46__1
   MetaNetX MNXR103383

15. Dihydrouracil dehydrogenase (NAD), EC 1.3.1.1
   NAD+ + 5,6-dihydrouracil <-> H+ + Uracil + NADH  (cytoplasm)
   Genes: G_CUI74493__46__1
   Rhea 20189, 20192; KEGG R00977; MetaNetX MNXR97816

16. Adenine phosphoribosyltransferase, EC 2.4.2.8, 2.4.2.7
   5-Phospho-alpha-D-ribose 1-diphosphate + Adenine -> Diphosphate + AMP  (cytoplasm)
   Genes: G_CUI97634__46__1
   Rhea 16610, 16612; KEGG R00190; MetaNetX MNXR95482

17. Adenine deaminase, EC 3.5.4.2
   H+ + H2O + Adenine -> Ammonium + Hypoxanthine  (cytoplasm)
   Rhea 23690, 23689; KEGG R01244; MetaNetX MNXR95443

18. Hypoxanthine phosphoribosyltransferase (Hypoxanthine), EC 2.4.2.8
   5-Phospho-alpha-D-ribose 1-diphosphate + Hypoxanthine -> IMP + Diphosphate  (cytoplasm)
   Rhea 17976, 17974; KEGG R01132; MetaNetX MNXR100752

19. 5'-nucleotidase (IMP), EC 3.1.3.5, 3.1.3.99
   IMP + H2O -> Phosphate + Inosine  (cytoplasm)
   Genes: G_CUI83420__46__1 or G_CUI57187__46__1
   Rhea 27721, 27718; KEGG R01126; MetaNetX MNXR102030

20. Purine-nucleoside phosphorylase (Inosine), EC 2.4.2.15, 2.4.2.1
   Phosphate + Inosine <-> Alpha-D-Ribose 1-phosphate + Hypoxanthine  (cytoplasm)
   Rhea 27649, 27647; KEGG R01863; MetaNetX MNXR103347

21. Hypoxanthine dehydrogenase, EC 1.17.1.4
   NAD+ + H2O + Hypoxanthine -> H+ + Xanthine + NADH  (cytoplasm)
   Genes: G_CUI37964__46__1
   Rhea 24671, 24672; KEGG R01768; MetaNetX MNXR100747

22. Xanthine phosphoribosyltransferase, EC 2.4.2.8, 2.4.2.22
   Xanthine + 5-Phospho-alpha-D-ribose 1-diphosphate -> Diphosphate + Xanthosine 5'-phosphate  (cytoplasm)
   Genes: G_CUJ61405__46__1
   Rhea 10800, 10803; KEGG R02142; MetaNetX MNXR105243

23. 5'-nucleotidase (XMP), EC 3.1.3.5
   Xanthosine 5'-phosphate + H2O -> Xanthosine + Phosphate  (cytoplasm)
   Genes: G_CUI83420__46__1 or G_CUI57187__46__1
   Rhea 28532, 28530; KEGG R02719; MetaNetX MNXR102029

24. Xanthine dehydrogenase, EC 1.17.1.4
   Xanthine + NAD+ + H2O -> H+ + NADH + Urate  (cytoplasm)
   Genes: G_CUI37964__46__1
   Rhea 16669, 16670; KEGG R02103; MetaNetX MNXR105225

25. Insosine kinase, EC 2.7.1.73
   ATP + Inosine -> H+ + IMP + ADP  (cytoplasm)
   Rhea 21142, 21143; KEGG R01131; MetaNetX MNXR100845

26. Uridine kinase  ATPUridine, EC 2.7.1.48, 2.7.1.213
   ATP + Uridine -> H+ + UMP + ADP  (cytoplasm)
   Rhea 16828, 16826; KEGG R00964; MetaNetX MNXR105162

27. Nucleoside triphosphate tripolyhydrolase
   H2O + GTP -> Inorganic triphosphate + Guanosine  (cytoplasm)
   Genes: G_CUI92409__46__1
   Rhea 30562, 30559; MetaNetX MNXR102058

28. Ribonucleoside-diphosphate reductase (ADP), EC 1.17.4.1
   ADP + Reduced thioredoxin -> DADP + Oxidized thioredoxin + H2O  (cytoplasm)
   Genes: G_CUJ70683__46__1 and G_CUJ70667__46__1
   KEGG R02017; MetaNetX MNXR104060

29. Nucleoside-diphosphate kinase (ATP:dADP), EC 2.7.4.6
   DADP + ATP <-> ADP + DATP  (cytoplasm)
   Genes: G_CUJ61663__46__1
   Rhea 27675, 27674; KEGG R01137; MetaNetX MNXR101940

30. DATP amine hydrolysis (spontaneous)
   H+ + DATP + H2O -> Ammonium + DITP(4-)  (cytoplasm)
   Genes: none (spontaneous)
   MetaNetX MNXR97174

31. Nucleoside triphosphate pyrophosphorylase (ditp), EC 3.6.1.66, 3.6.1.-
   DITP(4-) + H2O -> H+ + DIMP C10H12N4O7P + Diphosphate  (cytoplasm)
   Genes: G_CUI55266__46__1
   Rhea 28343, 28342; KEGG R03531; MetaNetX MNXR102050

32. 5'-nucleotidase (dIMP)
   DIMP C10H12N4O7P + H2O -> Phosphate + Deoxyinosine  (cytoplasm)
   Genes: G_CUI57187__46__1
   Rhea 29386, 29384; MetaNetX MNXR102031

33. Nucleoside triphosphate pyrophosphorylase (datp), EC 3.6.1.19, 3.6.1.9
   DATP + H2O -> H+ + Diphosphate + DAMP  (cytoplasm)
   Genes: G_CUJ60433__46__1
   Rhea 28336, 28337; MetaNetX MNXR97173

34. 5'-nucleotidase (dAMP), EC 3.1.3.5, 3.1.3.89
   H2O + DAMP -> Phosphate + Deoxyadenosine  (cytoplasm)
   Genes: G_CUI57187__46__1
   Rhea 29371, 29374; KEGG R02088; MetaNetX MNXR102036

35. Deoxyadenosine deaminase, EC 3.5.4.4
   H+ + Deoxyadenosine + H2O -> Ammonium + Deoxyinosine  (cytoplasm)
   Genes: G_CUJ62983__46__1
   Rhea 28193, 28190; KEGG R02556; MetaNetX MNXR97076

36. Deoxyadenylate kinase, EC 2.7.4.11, 2.7.4.13, 2.7.4.3
   ATP + DAMP <-> DADP + ADP  (cytoplasm)
   Genes: G_CUI27434__46__1
   Rhea 23100, 23103; KEGG R01547; MetaNetX MNXR96117

37. Ribonucleoside-diphosphate reductase (UDP), EC 1.17.4.1
   Reduced thioredoxin + UDP -> DUDP + Oxidized thioredoxin + H2O  (cytoplasm)
   Genes: G_CUJ70683__46__1 and G_CUJ70667__46__1
   KEGG R02018; MetaNetX MNXR104066

38. Nucleoside-diphosphate kinase (ATP:dUDP), EC 2.7.4.6
   DUDP + ATP <-> DUTP + ADP  (cytoplasm)
   Genes: G_CUJ61663__46__1
   Rhea 28584, 28583; KEGG R02331; MetaNetX MNXR101938

39. DUTP diphosphatase, EC 3.6.1.-, 3.6.1.23, 3.6.1.9
   DUTP + H2O -> H+ + Diphosphate + DUMP  (cytoplasm)
   Genes: G_CUI28544__46__1 or G_CUJ60433__46__1
   Rhea 10251, 10249; KEGG R02100; MetaNetX MNXR97822

40. Thymidylate synthase, EC 2.1.1.45
   5,10-Methylenetetrahydrofolate + DUMP -> DTMP + 7,8-Dihydrofolate  (cytoplasm)
   Genes: G_CUJ20678__46__1
   Rhea 12106, 12104; KEGG R02101; MetaNetX MNXR104889

41. 5'-nucleotidase (dTMP), EC 3.1.3.35, 3.1.3.89, 3.1.3.5
   DTMP + H2O -> Phosphate + Thymidine  (cytoplasm)
   Genes: G_CUI57187__46__1
   Rhea 11081, 11083; KEGG R01569; MetaNetX MNXR102035

42. Thymidine kinase (ATP:thymidine), EC 2.7.1.145, 2.7.1.21
   Thymidine + ATP -> H+ + ADP + DTMP  (cytoplasm)
   Genes: G_CUJ65785__46__1 or G_CUJ19358__46__1
   Rhea 19130, 19132; KEGG R01567; MetaNetX MNXR104885

43. DTMP kinase, EC 2.7.4.13, 2.7.4.12, 2.7.4.9
   ATP + DTMP <-> ADP + DTDP  (cytoplasm)
   Genes: G_CUJ59785__46__1
   Rhea 13520, 13518; KEGG R02094; MetaNetX MNXR97804

44. Nucleoside-diphosphate kinase (ATP:dTDP), EC 2.7.4.6
   ATP + DTDP <-> ADP + DTTP  (cytoplasm)
   Genes: G_CUJ61663__46__1
   Rhea 27682, 27684; KEGG R02093; MetaNetX MNXR101937

45. Nucleoside triphosphate pyrophosphorylase (dttp), EC 3.6.1.19, 3.6.1.9
   DTTP + H2O -> H+ + DTMP + Diphosphate  (cytoplasm)
   Genes: G_CUJ60433__46__1
   Rhea 28537, 28534; KEGG R11323; MetaNetX MNXR97809

46. RE2954
   Phosphoenolpyruvate + H+ + DTDP -> DTTP + Pyruvate  (cytoplasm)
   Genes: G_CUJ46421__46__1

47. 5'-nucleotidase (dUMP), EC 3.1.3.5, 3.1.3.89
   H2O + DUMP -> Deoxyuridine + Phosphate  (cytoplasm)
   Genes: G_CUI83420__46__1 or G_CUI57187__46__1
   Rhea 29358, 29355; KEGG R02102; MetaNetX MNXR102028

48. Deoxyuridine kinase (ATP:Deoxyuridine), EC 2.7.1.145, 2.7.1.21
   Deoxyuridine + ATP -> H+ + ADP + DUMP  (cytoplasm)
   Genes: G_CUI51057__46__1
   Rhea 28209, 28206; KEGG R02099; MetaNetX MNXR97817

49. 5'-nucleotidase (CMP), EC 3.1.3.5, 3.1.3.91
   H2O + CMP -> Cytidine + Phosphate  (cytoplasm)
   Genes: G_CUI57187__46__1
   Rhea 29370, 29368; KEGG R00511; MetaNetX MNXR102034

50. Cytidine kinase (GTP), EC 2.7.1.48, 2.7.1.213
   Cytidine + GTP -> H+ + GDP + CMP  (cytoplasm)
   Genes: G_CUJ11848__46__1
   Rhea 28165, 28164; KEGG R00517; MetaNetX MNXR97042

51. ATP:cytidine 5'-phosphotransferase, EC 2.7.1.48, 2.7.1.213
   Cytidine + ATP -> H+ + ADP + CMP  (cytoplasm)
   Rhea 24675, 24676; KEGG R00513; MetaNetX MNXR97041

52. 5'-nucleotidase (AMP), EC 3.1.3.5
   H2O + AMP -> Phosphate + Adenosine  (cytoplasm)
   Genes: G_CUI83420__46__1 or G_CUI57187__46__1
   Rhea 29376, 29378; KEGG R00183; MetaNetX MNXR102037

53. Adenosine kinase, EC 2.7.1.74, 2.7.1.20
   ATP + Adenosine -> H+ + ADP + AMP  (cytoplasm)
   Genes: G_CUI27434__46__1
   Rhea 20827, 20824; KEGG R00185; MetaNetX MNXR95456

54. Adenosine deaminase, EC 3.5.4.4
   H+ + Adenosine + H2O -> Ammonium + Inosine  (cytoplasm)
   Genes: G_CUJ62983__46__1
   Rhea 24411, 24408; KEGG R01560; MetaNetX MNXR95432

55. Adenylate kinase, EC 2.7.4.3
   ATP + AMP <-> 2 ADP  (cytoplasm)
   Genes: G_CUI27434__46__1
   Rhea 12975, 12973; KEGG R00127; MetaNetX MNXR95450

56. Nucleoside-diphosphate kinase (ATP:UDP), EC 2.7.4.6
   ATP + UDP <-> ADP + UTP  (cytoplasm)
   Genes: G_CUJ61663__46__1
   Rhea 25101, 25098; KEGG R00156; MetaNetX MNXR101935

57. Ribonucleoside-triphosphate reductase (UTP) (flavodoxin)
   2 Flavodoxin reduced + 2 H+ + UTP -> DUTP + H2O + 2 Flavodoxin semi oxidized  (cytoplasm)
   Genes: G_CUI74435__46__1
   MetaNetX MNXR104081

58. Nucleoside triphosphate pyrophosphorylase (utp), EC 3.6.1.8, 3.6.1.9
   UTP + H2O -> H+ + UMP + Diphosphate  (cytoplasm)
   Genes: G_CUJ60433__46__1
   Rhea 29397, 29398; KEGG R00662; MetaNetX MNXR102055

59. Nucleoside-diphosphate kinase (ATP:GDP), EC 2.7.4.6
   ATP + GDP <-> ADP + GTP  (cytoplasm)
   Genes: G_CUJ61663__46__1
   Rhea 27689, 27686; KEGG R00330; MetaNetX MNXR96119

60. ADPribose diphosphatase, EC 3.6.1.13
   ADPribose + H2O -> Alpha-D-Ribose 5-phosphate + 2 H+ + AMP  (cytoplasm)
   Genes: G_CUJ66816__46__1 or G_CUI26403__46__1
   MetaNetX MNXR95480

61. AMP nucleosidase, EC 3.2.2.4
   H2O + AMP -> Alpha-D-Ribose 5-phosphate + Adenine  (cytoplasm)
   Genes: G_CUI55485__46__1
   MetaNetX MNXR95827

62. Cytosine deaminase, EC 3.5.4.1
   H+ + H2O + Cytosine -> Ammonium + Uracil  (cytoplasm)
   Genes: G_CUJ55361__46__1 or G_CUJ55361__46__1 or G_CUJ52183__46__1
   Rhea 20605, 20606; KEGG R00974; MetaNetX MNXR96927

63. Ap5A hydrolase, EC 3.6.1.61
   H2O + P1,P5-Bis(5'-adenosyl) pentaphosphate -> 2 H+ + ADP + ATP  (cytoplasm)
   Genes: G_CUJ70413__46__1
   Rhea 30528, 30530; KEGG R09880; MetaNetX MNXR95859

64. Adenylate cyclase, EC 4.6.1.1
   ATP -> Diphosphate + CAMP  (cytoplasm)
   Genes: G_CUJ19339__46__1 or G_CUJ19339__46__1 or G_CUI98135__46__1
   Rhea 15389, 15390; KEGG R00089; MetaNetX MNXR95444

65. 3',5'-cyclic-nucleotide phosphodiesterase, EC 3.1.4.53, 3.1.4.17
   H2O + CAMP -> H+ + AMP  (cytoplasm)
   Genes: G_CUI87092__46__1 or G_CUI85039__46__1
   Rhea 25278, 25280; KEGG R00191; MetaNetX MNXR95886

66. Nucleoside-triphosphatase (GTP), EC 3.6.1.5, 3.6.5.5, 3.6.1.15, 3.6.5.3, 3.6.5.1, 3.6.5.2, 3.6.5.6, 3.6.5.4
   H2O + GTP -> H+ + Phosphate + GDP  (cytoplasm)
   Genes: G_CUI68616__46__1 or G_CUI94715__46__1 or G_CUJ61495__46__1
   Rhea 19669, 19671; KEGG R00335; MetaNetX MNXR102043

67. Adentylate kinase (GTP), EC 2.7.4.10, 2.7.4.4
   GTP + AMP <-> ADP + GDP  (cytoplasm)
   Genes: G_CUI27434__46__1
   Rhea 29865, 29863; MetaNetX MNXR95452

68. Gp4G hydrolase
   P1,P4-Bis(5'-guanosyl) tetraphosphate + H2O -> 2 H+ + 2 GDP  (cytoplasm)
   Genes: G_CUJ70413__46__1
   Rhea 30204, 30205; MetaNetX MNXR100398

69. Cytidylate kinase (CMP), EC 2.7.4.25, 2.7.4.14
   ATP + CMP <-> ADP + CDP  (cytoplasm)
   Genes: G_CUI69475__46__1
   Rhea 11603, 11601; KEGG R00512; MetaNetX MNXR97047

70. CDP phosphohydrolase, EC 3.6.1.6, 3.6.1.5
   H2O + CDP -> H+ + Phosphate + CMP  (cytoplasm)
   KEGG R00514; MetaNetX MNXR96559

71. Ribonucleoside-diphosphate reductase (CDP), EC 1.17.4.1
   Reduced thioredoxin + CDP -> Oxidized thioredoxin + H2O + DCDP  (cytoplasm)
   Genes: G_CUJ70683__46__1 and G_CUJ70667__46__1
   KEGG R02024; MetaNetX MNXR104064

72. Nucleoside-diphosphate kinase (ATP:dCDP), EC 2.7.4.6
   ATP + DCDP <-> ADP + DCTP  (cytoplasm)
   Genes: G_CUJ61663__46__1
   Rhea 27678, 27681; KEGG R02326; MetaNetX MNXR101939

73. DCTP deaminase, EC 3.5.4.13
   H+ + DCTP + H2O -> DUTP + Ammonium  (cytoplasm)
   Genes: G_CUJ21248__46__1
   Rhea 22683, 22681; KEGG R02325; MetaNetX MNXR97201

74. Nucleoside triphosphate pyrophosphorylase (dctp), EC 3.6.1.9, 3.6.1.12, 3.6.1.65
   DCTP + H2O -> H+ + Diphosphate + DCMP  (cytoplasm)
   Genes: G_CUJ60433__46__1
   Rhea 22637, 22636; KEGG R01668; MetaNetX MNXR97203

75. Cytidylate kinase (dCMP), EC 2.7.4.13, 2.7.4.14, 2.7.4.25
   ATP + DCMP <-> ADP + DCDP  (cytoplasm)
   Genes: G_CUI69475__46__1
   Rhea 25096, 25094; KEGG R01665; MetaNetX MNXR97053

76. 5'-nucleotidase (dCMP), EC 3.1.3.5, 3.1.3.89
   DCMP + H2O -> Phosphate + Deoxycytidine  (cytoplasm)
   Genes: G_CUI83420__46__1 or G_CUI57187__46__1
   Rhea 29364, 29365; KEGG R01664; MetaNetX MNXR102033

77. Nucleoside-diphosphate kinase (ATP:CDP), EC 2.7.4.6
   ATP + CDP <-> CTP + ADP  (cytoplasm)
   Genes: G_CUJ61663__46__1
   Rhea 25240, 25239; KEGG R00570; MetaNetX MNXR101936

78. Nucleoside-triphosphatase (CTP), EC 3.6.1.5, 3.6.1.15
   CTP + H2O -> H+ + Phosphate + CDP  (cytoplasm)
   Genes: G_CUI68616__46__1
   Rhea 29389, 29387; KEGG R00569; MetaNetX MNXR102045

79. Ribonucleoside-diphosphate reductase (CDP) (glutaredoxin)
   Glutaredoxin (reduced) + CDP -> H2O + DCDP + Glutaredoxin (oxidized)  (cytoplasm)
   Genes: G_CUJ70683__46__1
   MetaNetX MNXR104065

80. Pyruvate kinase(4), EC 2.7.1.40
   Phosphoenolpyruvate + H+ + CDP -> CTP + Pyruvate  (cytoplasm)
   Genes: G_CUJ46421__46__1
   KEGG R00572; MetaNetX MNXR103373

81. Ribonucleoside-triphosphate reductase (CTP) (flavodoxin)
   2 Flavodoxin reduced + 2 H+ + CTP -> DCTP + H2O + 2 Flavodoxin semi oxidized  (cytoplasm)
   Genes: G_CUI74435__46__1
   MetaNetX MNXR104078

82. Nucleoside triphosphate pyrophosphorylase (ctp), EC 3.6.1.8, 3.6.1.9, 3.6.1.65
   CTP + H2O -> H+ + Diphosphate + CMP  (cytoplasm)
   Genes: G_CUJ60433__46__1
   Rhea 27765, 27763; KEGG R00515; MetaNetX MNXR102053

83. 5'-nucleotidase (dGMP), EC 3.1.3.5, 3.1.3.89
   H2O + DGMP -> Deoxyguanosine + Phosphate  (periplasm)
   Genes: G_CUI83420__46__1 or G_CUI57187__46__1
   Rhea 29382, 29380; KEGG R01968; MetaNetX MNXR102038

84. Ribonucleoside-diphosphate reductase (UDP) (glutaredoxin)
   Glutaredoxin (reduced) + UDP -> DUDP + H2O + Glutaredoxin (oxidized)  (cytoplasm)
   Genes: G_CUJ70683__46__1
   MetaNetX MNXR104067

85. Ribonucleoside-diphosphate reductase (ADP) (glutaredoxin)
   ADP + Glutaredoxin (reduced) -> DADP + H2O + Glutaredoxin (oxidized)  (cytoplasm)
   Genes: (G_CUJ70667__46__1 and G_CUJ70683__46__1) or (G_CUI44474__46__1 and G_CUI44524__46__1)
   MetaNetX MNXR104061

86. Ribonucleoside-diphosphate reductase (GDP) (glutaredoxin)
   Glutaredoxin (reduced) + GDP -> DGDP + H2O + Glutaredoxin (oxidized)  (cytoplasm)
   Genes: (G_CUJ70667__46__1 and G_CUJ70683__46__1) or (G_CUI44474__46__1 and G_CUI44524__46__1)
   MetaNetX MNXR104063

87. Nucleoside-diphosphate kinase (ATP:dGDP), EC 2.7.4.6
   DGDP + ATP <-> ADP + DGTP  (cytoplasm)
   Genes: G_CUJ61663__46__1
   Rhea 27692, 27690; KEGG R01857; MetaNetX MNXR96118

88. Nucleoside triphosphate tripolyhydrolase, EC 3.1.5.1
   H2O + DGTP -> Inorganic triphosphate + Deoxyguanosine  (cytoplasm)
   Genes: G_CUI92409__46__1
   Rhea 15196, 15195; KEGG R01856; MetaNetX MNXR102057

89. Nucleoside triphosphate pyrophosphorylase (dgtp), EC 3.6.1.-, 3.6.1.19, 3.6.1.9
   H2O + DGTP -> H+ + Diphosphate + DGMP  (cytoplasm)
   Genes: G_CUJ60433__46__1
   Rhea 28364, 28363; KEGG R01855; MetaNetX MNXR102049

90. 5'-nucleotidase (dGMP), EC 3.1.3.5, 3.1.3.89
   DGMP + H2O -> Phosphate + Deoxyguanosine  (cytoplasm)
   Genes: G_CUI83420__46__1 or G_CUI57187__46__1
   Rhea 29382, 29380; KEGG R01968; MetaNetX MNXR102038

91. Deoxyguanylate kinase (dGMP:ATP), EC 2.7.4.13, 2.7.4.12, 2.7.4.8
   ATP + DGMP <-> ADP + DGDP  (cytoplasm)
   Genes: G_CUI55740__46__1
   Rhea 12697, 12699; KEGG R02090; MetaNetX MNXR97320

92. Guanylate cyclase, EC 4.6.1.2, 4.6.1.1
   GTP -> Diphosphate + 3',5'-Cyclic GMP  (cytoplasm)
   Genes: G_CUJ19339__46__1 or G_CUJ19339__46__1 or G_CUI98135__46__1
   Rhea 13668, 13667; KEGG R00434; MetaNetX MNXR100463

93. 3',5'-cyclic-nucleotide phosphodiesterase, EC 3.1.4.35, 3.1.4.17
   H2O + 3',5'-Cyclic GMP -> H+ + GMP  (cytoplasm)
   Genes: G_CUI87092__46__1 or G_CUI85039__46__1
   Rhea 16957, 16958; KEGG R01234; MetaNetX MNXR100078

94. ATP amine hydrolysis (spontaneous), EC 3.5.4.17, 3.5.4.18
   H+ + ATP + H2O -> Ammonium + ITP  (cytoplasm)
   Genes: none (spontaneous)
   Rhea 13038, 13040; KEGG R00088; MetaNetX MNXR96130

95. Adentylate kinase (ITP)
   ITP + AMP <-> ADP + IDP  (cytoplasm)
   Genes: G_CUI27434__46__1
   Rhea 29868, 29870; MetaNetX MNXR95453

96. Nucleoside-triphosphatase (ITP), EC 3.6.1.5
   H2O + ITP -> H+ + Phosphate + IDP  (cytoplasm)
   Genes: G_CUI68616__46__1
   Rhea 28331, 28332; KEGG R00719; MetaNetX MNXR100892

97. Nucleoside triphosphate pyrophosphorylase (itp), EC 3.6.1.8, 3.6.1.-, 3.6.1.9
   H2O + ITP -> H+ + IMP + Diphosphate  (cytoplasm)
   Genes: G_CUJ60433__46__1
   Rhea 29399, 29402; KEGG R00720; MetaNetX MNXR102056

98. 5'-nucleotidase (XMP), EC 3.1.3.5
   H2O + Xanthosine 5'-phosphate -> Xanthosine + Phosphate  (periplasm)
   Genes: G_CUI83420__46__1 or G_CUI57187__46__1
   Rhea 28532, 28530; KEGG R02719; MetaNetX MNXR102029

99. 5'-nucleotidase (dUMP), EC 3.1.3.5, 3.1.3.89
   DUMP + H2O -> Deoxyuridine + Phosphate  (periplasm)
   Genes: G_CUI83420__46__1 or G_CUI57187__46__1
   Rhea 29358, 29355; KEGG R02102; MetaNetX MNXR102028

100. 5'-nucleotidase (UMP), EC 3.1.3.5
   H2O + UMP -> Uridine + Phosphate  (periplasm)
   Genes: G_CUI83420__46__1 or G_CUI57187__46__1
   Rhea 29362, 29360; KEGG R00963; MetaNetX MNXR102032

101. 5'-nucleotidase (dCMP), EC 3.1.3.5, 3.1.3.89
   H2O + DCMP -> Deoxycytidine + Phosphate  (periplasm)
   Genes: G_CUI83420__46__1 or G_CUI57187__46__1
   Rhea 29364, 29365; KEGG R01664; MetaNetX MNXR102033

102. 5'-nucleotidase (CMP), EC 3.1.3.5, 3.1.3.91
   H2O + CMP -> Cytidine + Phosphate  (periplasm)
   Genes: G_CUI83420__46__1 or G_CUI57187__46__1
   Rhea 29370, 29368; KEGG R00511; MetaNetX MNXR102034

103. 5'-nucleotidase (dTMP), EC 3.1.3.35, 3.1.3.89, 3.1.3.5
   H2O + DTMP -> Thymidine + Phosphate  (periplasm)
   Genes: G_CUI83420__46__1 or G_CUI57187__46__1
   Rhea 11081, 11083; KEGG R01569; MetaNetX MNXR102035

104. 5'-nucleotidase (dAMP), EC 3.1.3.5, 3.1.3.89
   H2O + DAMP -> Phosphate + Deoxyadenosine  (periplasm)
   Genes: G_CUI83420__46__1 or G_CUI57187__46__1
   Rhea 29371, 29374; KEGG R02088; MetaNetX MNXR102036

105. 5'-nucleotidase (AMP), EC 3.1.3.5
   H2O + AMP -> Adenosine + Phosphate  (periplasm)
   Genes: G_CUI83420__46__1 or G_CUI57187__46__1
   Rhea 29376, 29378; KEGG R00183; MetaNetX MNXR102037

106. 5'-nucleotidase (GMP), EC 3.1.3.5
   H2O + GMP -> Guanosine + Phosphate  (periplasm)
   Genes: G_CUI83420__46__1 or G_CUI57187__46__1
   Rhea 27715, 27716; KEGG R01227; MetaNetX MNXR100381

107. Ribonucleoside-diphosphate reductase (GDP), EC 1.17.4.1
   GDP + Reduced thioredoxin -> DGDP + Oxidized thioredoxin + H2O  (cytoplasm)
   Genes: G_CUJ70683__46__1 and G_CUJ70667__46__1
   KEGG R02019; MetaNetX MNXR104062

108. Guanine phosphoribosyltransferase, EC 2.4.2.8, 2.4.2.7, 2.4.2.22
   Guanine + 5-Phospho-alpha-D-ribose 1-diphosphate -> Diphosphate + GMP  (cytoplasm)
   Genes: G_CUJ61405__46__1 or G_CUI97634__46__1
   Rhea 25427, 25426; KEGG R01229; MetaNetX MNXR100409

109. 5'-nucleotidase (IMP), EC 3.1.3.5, 3.1.3.99
   H2O + IMP -> Inosine + Phosphate  (periplasm)
   Genes: G_CUI83420__46__1 or G_CUI57187__46__1
   Rhea 27721, 27718; KEGG R01126; MetaNetX MNXR102030

110. Diguanylate cyclase
   2 GTP -> Cyclic diguanosine monophosphate + 2 Diphosphate  (cytoplasm)
   Genes: G_CUI51666__46__1 or G_CUI66103__46__1 or G_CUJ15844__46__1 or G_CUJ64848__46__1 or G_CUJ64379__46__1
   MetaNetX MNXR97353

111. Linear diguanylate phosphodiesterase
   5-Phosphoguanylyl(3->5)guanosine + H2O -> H+ + 2 GMP  (cytoplasm)
   Genes: G_CUJ07404__46__1
   MetaNetX MNXR101036

112. Ribonucleoside-triphosphate reductase (ATP) (flavodoxin)
   2 Flavodoxin reduced + 2 H+ + ATP -> DATP + H2O + 2 Flavodoxin semi oxidized  (cytoplasm)
   Genes: G_CUI74435__46__1
   MetaNetX MNXR104072

113. Ribonucleoside-triphosphate reductase (GTP) (flavodoxin)
   2 Flavodoxin reduced + 2 H+ + GTP -> H2O + 2 Flavodoxin semi oxidized + DGTP  (cytoplasm)
   Genes: G_CUI74435__46__1
   MetaNetX MNXR104075

114. Ap4A synthetase, EC 2.7.7
   H+ + 2 ATP -> Diphosphate + P1,P4-Bis(5'-adenosyl) tetraphosphate  (cytoplasm)
   Genes: G_CUI30822__46__1
   Rhea 34936, 34935; MetaNetX MNXR95858

115. Ap4A hydrolase, EC 3.6.1.41
   H2O + P1,P4-Bis(5'-adenosyl) tetraphosphate -> 2 H+ + 2 ADP  (cytoplasm)
   Genes: G_CUJ70413__46__1
   Rhea 24254, 24253; KEGG R00125; MetaNetX MNXR95856

116. Peroxyaminoacrylate reductase
   NADH + Peroxyaminoacrylate -> NAD+ + H2O + 3-Aminoacrylate  (cytoplasm)
   Genes: G_CUJ18666__46__1
   MetaNetX MNXR103056

117. 3-aminoacrylate hydrolase, EC 3.5.1.-
   H+ + H2O + 3-Aminoacrylate -> Ammonium + Malonate semialdehyde  (cytoplasm)
   Genes: G_CUJ65934__46__1
   Rhea 34948, 34947; KEGG R09983; MetaNetX MNXR94854

118. Pyruvate kinase(2), EC 2.7.1.40
   Phosphoenolpyruvate + H+ + UDP -> UTP + Pyruvate  (cytoplasm)
   Genes: G_CUJ46421__46__1
   KEGG R00659; MetaNetX MNXR103372

119. Pyruvate kinase(3), EC 2.7.1.40
   Phosphoenolpyruvate + H+ + GDP -> GTP + Pyruvate  (cytoplasm)
   Genes: G_CUJ46421__46__1
   Rhea 30295, 30296; KEGG R00430; MetaNetX MNXR100460

120. Nicotinate-nucleotide adenylyltransferase, EC 2.7.7.18, 2.7.7.1
   H+ + ATP + Nicotinate D-ribonucleotide <-> Diphosphate + Deamino-NAD+  (cytoplasm)
   Genes: G_CUJ62532__46__1
   Rhea 22863, 22861; KEGG R03005; MetaNetX MNXR101978

121. GTP amine hydrolysis (spontaneous)
   H+ + H2O + GTP -> XTP + Ammonium  (cytoplasm)
   Genes: G_CUI99197__46__1
   MetaNetX MNXR100459

122. Nucleoside triphosphate pyrophosphorylase (xtp), EC 3.6.1.66, 3.6.1.-
   XTP + H2O -> H+ + Diphosphate + Xanthosine 5'-phosphate  (cytoplasm)
   Genes: G_CUI55266__46__1
   Rhea 28613, 28610; KEGG R02720; MetaNetX MNXR102051

123. Nucleoside triphosphate pyrophosphorylase (atp), EC 3.6.1.8, 3.6.1.9
   ATP + H2O -> H+ + Diphosphate + AMP  (cytoplasm)
   Genes: G_CUJ60433__46__1
   Rhea 14248, 14247; KEGG R00087; MetaNetX MNXR102054

124. Nucleoside triphosphate pyrophosphorylase (gtp), EC 3.6.1.8, 3.6.1.-, 3.6.1.9
   H2O + GTP -> H+ + Diphosphate + GMP  (cytoplasm)
   Genes: G_CUJ60433__46__1
   Rhea 29391, 29392; KEGG R00426; MetaNetX MNXR102052

125. Carbamate deaminase, EC 4.2.1.104, 3.5.1.110
   2 H+ + Carbamate -> Ammonium + CO2  (cytoplasm)
   Genes: G_CUJ64394__46__1
   Rhea 15652, 15651; KEGG R07316; MetaNetX MNXR96481

Subsystem: Nucleotide Salvage Pathway